Model Exported from COBRA Toolbox (hongzhonglu/yeast_GEM_multi_omics_analysis): Pyrimidine metabolism
Organism: Saccharomyces cerevisiae S288C
45 reactions and 27 genes.

1. carbamoyl-phosphate synthase (glutamine-hydrolysing) (r_0250)
   2 ATP + bicarbonate + H2O + L-glutamine -> 2 ADP + carbamoyl phosphate + 2 H+ + L-glutamate + phosphate  (cytoplasm)
   Genes: URA2 [YJL130C] and CPA2 [YJR109C] and CPA1 [YOR303W]

2. aspartate carbamoyltransferase (r_0214)
   carbamoyl phosphate + L-aspartate -> H+ + N-carbamoyl-L-aspartate + phosphate  (cytoplasm)
   Genes: URA2 [YJL130C]

3. dihydroorotase (r_0349)
   (S)-dihydroorotate + H2O <-> H+ + N-carbamoyl-L-aspartate  (cytoplasm)
   Genes: URA4 [YLR420W]

4. dCMP deaminase (r_0326)
   dCMP + H+ + H2O <-> ammonium + dUMP  (cytoplasm)
   Genes: DCD1 [YHR144C]

5. thymidylate synthase (r_1045)
   5,10-methylenetetrahydrofolate + dUMP -> dihydrofolic acid + dTMP  (cytoplasm)
   Genes: CDC21 [YOR074C]

6. uridylate kinase (dUMP) (r_1079)
   ATP + dUMP -> ADP + dUDP  (cytoplasm)
   Genes: URA6 [YKL024C]

7. 5'-nucleotidase (dUMP) (r_1618)
   dUMP + H2O -> 2'-deoxyuridine + phosphate  (cytoplasm)

8. deoxyuridine kinase (ATP:deoxyuridine) (r_1734)
   2'-deoxyuridine + ATP -> ADP + dUMP + H+  (cytoplasm)

9. dihydoorotic acid dehydrogenase (r_0453)
   (S)-dihydroorotate + fumarate -> orotate + succinate  (cytoplasm)
   Genes: URA1 [YKL216W]

10. orotate phosphoribosyltransferase (r_0820)
   diphosphate + orotidine 5'-(dihydrogen phosphate) <-> orotate + PRPP  (cytoplasm)
   Genes: URA5 [YML106W] or URA10 [YMR271C]

11. uracil phosphoribosyltransferase (r_1074)
   PRPP + uracil -> diphosphate + UMP  (cytoplasm)
   Genes: FUR1 [YHR128W]

12. UMP kinase (r_1072)
   ATP + UMP -> ADP + UDP  (cytoplasm)
   Genes: URA6 [YKL024C]

13. nucleoside diphosphatase (r_0790)
   H2O + UDP -> H+ + phosphate + UMP  (cytoplasm)
   Genes: YND1 [YER005W]

14. nucleoside diphosphatase (r_0791)
   H2O + UDP -> H+ + phosphate + UMP  (cytoplasm)
   Genes: GDA1 [YEL042W]

15. nucleoside-diphosphate kinase (ATP:UDP) (r_0811)
   ATP + UDP -> ADP + UTP  (cytoplasm)
   Genes: YNK1 [YKL067W]

16. CTP synthase (glutamine) (r_0306)
   ATP + H2O + L-glutamine + UTP -> ADP + CTP + 2 H+ + L-glutamate + phosphate  (cytoplasm)
   Genes: URA7 [YBL039C] or URA8 [YJR103W]

17. nucleoside triphosphatase (r_0806)
   CTP + H2O -> CDP + H+ + phosphate  (cytoplasm)
   Genes: YND1 [YER005W]

18. nucleoside diphosphatase (r_0792)
   CDP + H2O -> CMP + H+ + phosphate  (cytoplasm)
   Genes: YND1 [YER005W]

19. nucleoside diphosphate kinase (r_0795)
   ATP + CDP -> ADP + CTP  (cytoplasm)
   Genes: YNK1 [YKL067W]

20. ribonucleoside-triphosphate reductase (CTP) (r_0971)
   CTP + H+ + TRX1 -> dCTP + H2O + TRX1 disulphide  (cytoplasm)
   Genes: TRX2 [YGR209C]
   Note: alternative MetaNetX ID MNXR137378 (PR #220) | model.S(601,742) curated (PR #222)

21. ribonucleotide reductase (r_0976)
   CDP + H+ + TRX1 -> dCDP + H2O + TRX1 disulphide  (cytoplasm)
   Genes: RNR1 [YER070W] or RNR4 [YGR180C] or RNR3 [YIL066C] or RNR2 [YJL026W]
   Note: alternative MetaNetX ID MNXR137339 (PR #220) | model.S(601,747) curated (PR #222)

22. cytidylate kinase (dCMP) (r_1704)
   ATP + dCMP <-> ADP + dCDP  (cytoplasm)
   Genes: URA6 [YKL024C]

23. CTP synthase (NH3) (r_0307)
   ammonium + ATP + UTP -> ADP + CTP + 2 H+ + phosphate  (cytoplasm)
   Genes: URA7 [YBL039C] or URA8 [YJR103W]

24. nucleoside triphosphatase (r_0805)
   H2O + UTP -> H+ + phosphate + UDP  (cytoplasm)
   Genes: YND1 [YER005W]

25. ribonucleoside-triphosphate reductase (UTP) (r_0973)
   H+ + UTP + TRX1 -> dUTP + H2O + TRX1 disulphide  (cytoplasm)
   Genes: TRX2 [YGR209C]
   Note: alternative MetaNetX ID MNXR137379 (PR #220) | model.S(601,744) curated (PR #222)

26. dUTP diphosphatase (r_0364)
   dUTP + H2O -> diphosphate + dUMP + H+  (cytoplasm)
   Genes: HAM1 [YJR069C] or DUT1 [YBR252W]

27. orotidine-5'-phosphate decarboxylase (r_0821)
   H+ + orotidine 5'-(dihydrogen phosphate) -> carbon dioxide + UMP  (cytoplasm)
   Genes: URA3 [YEL021W]

28. ribonucleotide reductase (r_0977)
   CDP + H+ + TRX1 -> dCDP + H2O + TRX1 disulphide  (cytoplasm)
   Genes: RNR1 [YER070W] or RNR4 [YGR180C] or RNR3 [YIL066C] or RNR2 [YJL026W]
   Note: alternative MetaNetX ID MNXR137339 (PR #220) | model.S(607,748) curated (PR #222)

29. UMP kinase (r_1073)
   ATP + UMP -> ADP + UDP  (cytoplasm)
   Genes: URA6 [YKL024C]

30. uridylate kinase (dUMP) (r_1080)
   ATP + dUMP -> ADP + dUDP  (cytoplasm)
   Genes: URA6 [YKL024C]

31. CMP nucleosidase (r_1690)
   CMP + H2O -> cytosine + ribose-5-phosphate  (cytoplasm)

32. cytosine deaminase (r_0318)
   cytosine + H+ + H2O -> ammonium + uracil  (cytoplasm)
   Genes: FCY1 [YPR062W]

33. pyrimidine-nucleoside phosphorylase (uracil) (r_2031)
   phosphate + uridine <-> alpha-D-ribose 1-phosphate(2-) + uracil  (cytoplasm)

34. cytidylate kinase (CMP) (r_1703)
   ATP + CMP -> ADP + CDP  (cytoplasm)
   Genes: URA6 [YKL024C]

35. alkaline phosphatase (r_4357)
   H2O + uridine 2'-phosphate -> phosphate + uridine  (cytoplasm)

36. uridine kinase (ATP:uridine) (r_1077)
   ATP + uridine -> ADP + H+ + UMP  (cytoplasm)
   Genes: DAS2 [YDR020C] or URK1 [YNR012W]

37. uridine kinase (GTP:uridine) (r_1078)
   GTP + uridine -> GDP + H+ + UMP  (cytoplasm)
   Genes: DAS2 [YDR020C] or URK1 [YNR012W]

38. Uridine 3'-monophosphate phosphohydrolase (r_4359)
   H2O + 3'-UMP -> phosphate + uridine  (cytoplasm)

39. alkaline phosphatase (r_4370)
   H2O + cytidine 2'-phosphate -> cytidine + phosphate  (cytoplasm)

40. cytidine kinase (GTP) (r_0315)
   cytidine + GTP -> CMP + GDP + H+  (cytoplasm)
   Genes: URK1 [YNR012W]

41. cytidine kinase (ATP) (r_4747)
   ATP + cytidine -> ADP + CMP + H+  (cytoplasm)
   Genes: URK1 [YNR012W] or DAS2 [YDR020C]
   Note: New rxns from databases curation (PR #304)

42. deoxynucleotide 3'-phosphatase (r_4413)
   H2O + thymidine 3'-monophosphate -> phosphate + thymidine  (cytoplasm)

43. thymidine kinase (ATP:thymidine) (r_2074)
   ATP + thymidine -> ADP + dTMP + H+  (cytoplasm)

44. nucleotide-specific phosphatase (thymidine 5'-monophosphate) (r_4436)
   H2O + thymidine 5'-monophosphate -> phosphate + thymidine  (cytoplasm)
   Note: added after the Biolog update (PR #149); thymidine 5'-monophosphate_P Source

45. 5-methylcytosine deaminase (r_4764)
   H+ + H2O + 5-methylcytosine -> ammonium + thymine  (cytoplasm)
   Genes: FCY1 [YPR062W]
   Note: New rxns from databases curation (PR #304)

Genes: URA2, CPA2, CPA1, URA7, URA8, URK1, FCY1, DCD1, URA4, HAM1, DUT1, URA1, YND1, GDA1, YNK1, URA5, URA10, URA3, TRX2, RNR1, RNR4, RNR3, RNR2, CDC21, URA6, FUR1, DAS2